One subsystem of AGORA2 Salmonella enterica subsp enterica serovar Enteritidis str 648905 5 18, a genome-scale metabolic model of Salmonella enterica subsp enterica serovar Enteritidis str 648905 5 18, version 2.01: 3 reactions and 10 genes.

1. Superoxide Dismutase, EC 1.15.1.1
   2 H+ + 2 superoxide => Hydrogen peroxide + O2  (cytosol)
   Genes: SEEE5518_RS32850 or (WP_000007299.1 or SEEE5518_RS30990) or (SEEE5518_RS30945 or SEEE5518_RS40345)

2. hydrogen peroxide reductase (thioredoxin), EC 1.11.1.7
   Hydrogen peroxide + Reduced thioredoxin => 2 H2O + Oxidized thioredoxin  (cytosol)
   Genes: SEEE5518_RS37620

3. Hydrogen-Peroxide:Hydrogen-Peroxide Oxidoreductase Ec:1.11.1.6
   2 Hydrogen peroxide => 2 H2O + O2  (cytosol)
   Genes: (WP_000019109.1 or SEEE5518_RS32580 or SEEE5518_RS31520 or WP_000488349.1) or (WP_000019109.1 or SEEE5518_RS32580 or SEEE5518_RS31520 or WP_000488349.1)

Subsystem: ROS detoxification